Vitamin B6 metabolism in Hoylesella enoeca
Subsystem of 76123.5 (emmamglass/PATHGENN), a genome-scale metabolic model of Hoylesella enoeca. It holds 3 reactions and 2 genes.
The model file names no subsystems; reactions are grouped by the subsystem or pathway that their identifiers have in BiGG, VMH, KEGG or MetaCyc, so a group may be only a fragment of its pathway.
The model names genes by KEGG entries, such as peo:AS203_07715. These are probably homologs, not this organism's own genes.

1. NAD-dependent threonine 4-phosphate dehydrogenase (rxn03951_c), EC 1.1.1.262
   4-(Phosphonooxy)-threonine + NAD <-> 2-Amino-3-oxo-4-phosphonooxybutyrate + NADH + H+  (cytosol)
   Genes: peo:AS203_07715

2. rxn05116 (rxn05116_c)
   H+ + 2-Amino-3-oxo-4-phosphonooxybutyrate -> 3-Amino-2-oxopropyl phosphate + CO2  (cytosol)
   Genes: peo:AS203_07715

3. O-Phospho-4-hydroxy-L-threonine:2-oxoglutarate aminotransferase (rxn03445_c), EC 2.6.1.52
   4-(Phosphonooxy)-threonine + 2-Oxoglutarate <-> 2-Oxo-3-hydroxy-4-phosphobutanoate + L-Glutamate  (cytosol)
   Genes: peo:AS203_06865